Pseudoalteromonas_haloplanktis_TAC125_SEED_model (yw595/SEED): genome-scale metabolic model of Pseudoalteromonas translucida TAC125
File Seed326442.4.xml in the GitHub repository yw595/SEED.

The model has 1103 reactions, 1052 metabolites and 663 genes. Metabolites by compartment: cytosol 909, extracellular 143.

Subsystems (reactions, genes):
- Reactions with no subsystem: 531, 194
- Exchange and demand reactions: 72, 0
- Fatty Acid Biosynthesis FASII: 32, 13
- Purine conversions: 22, 13
- pyrimidine conversions: 21, 11
- Folate Biosynthesis: 19, 14
- Branched-Chain Amino Acid Biosynthesis: 15, 14
- TCA Cycle: 13, 17
- Heme and Siroheme Biosynthesis: 13, 10
- De Novo Purine Biosynthesis: 11, 11
- KDO2-Lipid A biosynthesis: 11, 10
- Methionine Biosynthesis: 10, 10
- Leucine Degradation and HMG-CoA Metabolism: 10, 13
- Histidine Biosynthesis: 9, 7
- Tryptophan synthesis: 9, 7
- Isoleucine degradation: 9, 16
- Formaldehyde assimilation: Ribulose monophosphate pathway: 9, 12
- Arginine Biosynthesis: 8, 8
- NAD and NADP cofactor biosynthesis global: 8, 8
- Pterin biosynthesis: 8, 5
- Riboflavin, FMN and FAD metabolism: 8, 8
- Mevalonate Branch of Isoprenoid Biosynthesis: 8, 6
- Valine degradation: 8, 11
- Common Pathway For Synthesis of Aromatic Compounds (DAHP synthase to chorismate): 7, 9
- Glutamine, Glutamate, Aspartate and Asparagine Biosynthesis: 7, 10
- Arginine and Ornithine Degradation: 7, 10
- Ubiquinone Biosynthesis: 7, 9
- Polyamine Metabolism: 7, 8
- n-Phenylalkanoic acid degradation: 7, 3
- Pyridoxin (Vitamin B6) Biosynthesis: 7, 8
- Glycerol and Glycerol-3-phosphate Uptake and Utilization: 7, 7
- Lysine Biosynthesis DAP Pathway: 7, 11
- Coenzyme B12 biosynthesis: 6, 3
- Cobalamin synthesis: 6, 6
- Glycolysis and Gluconeogenesis: 6, 9
- Methylcitrate cycle: 6, 7
- Inorganic Sulfur Assimilation: 6, 8
- Sialic Acid Metabolism: 5, 4
- Pyruvate metabolism I: anaplerotic reactions, PEP: 5, 7
- Coenzyme A Biosynthesis: 5, 5
- Proline Synthesis: 5, 5
- Pentose phosphate pathway: 4, 3
- Pyruvate metabolism II: acetyl-CoA, acetogenesis from pyruvate: 4, 8
- Deoxyribose and Deoxynucleoside Catabolism: 4, 2
- Threonine and Homoserine Biosynthesis: 4, 6
- Aromatic amino acid degradation: 4, 4
- Histidine Degradation: 4, 4
- Inositol catabolism: 3, 3
- Butanol Biosynthesis: 3, 7
- Lactose and Galactose Uptake and Utilization: 3, 3
- Biotin biosynthesis: 3, 4
- Glycolate, glyoxylate interconversions: 3, 3
- Glycine cleavage system: 3, 6
- Methylglyoxal Metabolism: 3, 3
- Sucrose Metabolism: 3, 2
- MLST: 3, 2
- Thiamin biosynthesis: 3, 2
- Proline, 4-hydroxyproline uptake and utilization: 3, 1
- Macromolecule biosynthesis: 3, 104
- Threonine degradation: 2, 2
- Acetyl-CoA fermentation to Butyrate: 2, 4
- CMP-N-acetylneuraminate Biosynthesis: 2, 2
- Alanine biosynthesis: 2, 2
- Carotenoids: 2, 1
- One-carbon metabolism by tetrahydropterines: 2, 2
- Isoprenoid Biosynthesis: 2, 1
- Serine Biosynthesis: 2, 3
- Urea decomposition: 2, 6
- Mannose Metabolism: 2, 2
- Fermentations: Mixed acid: 2, 2
- Biphenyl Degradation: 2, 2
- Protection from Reactive Oxygen Species: 2, 3
- Phenylalanine and Tyrosine Branches from Chorismate: 2, 1
- Choline and Betaine Uptake and Betaine Biosynthesis: 2, 1
- Glutathione synthesis: 2, 3
- Glycerolipid and Glycerophospholipid Metabolism in Bacteria: 2, 3
- Glyoxylate bypass: 2, 3
- Teichoic and lipoteichoic acids biosynthesis: 1, 2
- Pyruvate Alanine Serine Interconversions: 1, 1
- Methicillin resistance in Staphylococci: 1, 1
- D-ribose utilization: 1, 1
- Lysine degradation: 1, 1
- N-linked Glycosylation in Bacteria: 1, 1
- Protein Acetylation and Deacetylation in Bacteria: 1, 1
- Maltose and Maltodextrin Utilization: 1, 2
- Di-Inositol-Phosphate biosynthesis: 1, 2
- Phenylalanine synthesis: 1, 1
- D-gluconate and ketogluconates metabolism: 1, 1
- Chitin and N-acetylglucosamine utilization: 1, 1
- Calvin-Benson cycle: 1, 4
- Siderophore enterobactin biosynthesis and ferric enterbactin transport: 1, 1
- Serine-glyoxylate cycle: 1, 1
- Menaquinone and Phylloquinone Biosynthesis: 1, 1
- Lipid A-Ara4N pathway ( Polymyxin resistance ): 1, 1
- tRNA processing: 1, 7
- Glu-tRNA(Gln) transamidation: 1, 1
- Ribitol, Xylitol, Arabitol, Mannitol and Sorbitol utilization: 1, 1
- D-galactarate, D-glucarate and D-glycerate catabolism: 1, 1
- Entner-Doudoroff Pathway: 1, 1
- Terminal cytochrome C oxidases: 1, 7
- Methionine Salvage: 1, 1
- Protocatechuate branch of beta-ketoadipate pathway: 1, 2
- Chorismate Synthesis: 1, 2
- Catechol branch of beta-ketoadipate pathway: 1, 2
- tRNA modification Archaea Henri: 1, 2
- D-Galacturonate Utilization: 1, 1
- Glyoxylate Synthesis: 1, 1

Biomass reaction Biomass: 34.7965 H2O + 40.1701 ATP + 0.0040625 NAD + 0.0040625 NADP + 0.0040625 CoA + 0.0040625 FAD + 0.0040625 Pyridoxal phosphate + 0.0040625 S-Adenosyl-L-methionine + 0.256013 L-Glutamate + 0.0040625 Heme + 0.0040625 Mn2+ + 0.595803 Glycine + 0.0040625 Zn2+ + 0.500058 L-Alanine + 0.209101 GTP + 0.333546 L-Lysine + 0.234679 L-Aspartate + 0.0040625 GSH + 0.0040625 Sulfate + 0.288275 L-Arginine + 0.129877 CTP + 0.256013 L-Glutamine + 0.209702 L-Serine + 0.0040625 Cu2+ + 0.149341 L-Methionine + 0.140267 UTP + 0.0040625 Ca2+ + 0.0551573 L-Tryptophan + 0.180562 L-Phenylalanine + 0.134251 L-Tyrosine + 0.0889802 L-Cysteine + 0.0040625 Tetrahydrofolate + 0.0040625 Cl- + 0.438657 L-Leucine + 0.0140758 dATP + 0.0040625 Putrescine + 0.0926226 L-Histidine + 0.215426 L-Proline + 0.234679 L-Asparagine + 0.0040625 Co2+ + 0.411598 L-Valine + 0.246647 L-Threonine + 0.0040625 Calomide + 0.0040625 10-Formyltetrahydrofolate + 0.0040625 K+ + 0.0040625 Riboflavin + 0.00941974 dGTP + 0.0040625 Mg_Mg + 0.0040625 Spermidine + 0.282551 L-Isoleucine + 0.0040625 5-Methyltetrahydrofolate + 0.00941974 dCTP + 0.0140758 TTP + 0.0040625 Siroheme + 0.0290879 Bactoprenyl diphosphate + 0.0040625 Fe2+ + 0.0040625 fe3 + 0.0040625 ACP + 0.0290879 core oligosaccharide lipid A + 0.0408791 Phosphatidylglycerol dioctadecanoyl + 0.0040625 Ubiquinone-8 + 0.0290879 Peptidoglycan polymer (n subunits) + 0.0408791 Diisoheptadecanoylphosphatidylglycerol + 0.0408791 Dianteisoheptadecanoylphosphatidylglycerol + Protein biosynthesis + DNA replication + RNA transcription => 40 ADP + 39.9959 Phosphate + 0.602392 PPi + 40 H+ + 0.0040625 Dimethylbenzimidazole + 0.0040625 Cobinamide + Biomass + 0.0040625 apo-ACP + 0.0290879 Peptidoglycan polymer (n-1 subunits)